Aliivibrio_sp_A26_bc70_testmultiplegenomes (TheMEMOLab/SalmonMicrobialGenomeAtlas_SMGA): Fatty acid synthesis
Organism: an organism or community that the file does not name
87 reactions and 24 genes.

reaction | equation | compartment | EC | gene rule | PMID
3HAD10M12: 10-methyl-3-hydroxy-dodecanoyl-ACP hydro-lyase | 10-methyl-3-hydroxy-dodecanoyl-ACP → 10-methyl-trans-dodec-2-enoyl-ACP + H2O | cytosol | - | Aliivibrio_sp._A26_bc70__testmultiplegenomes.RAST.CDS.727 or Aliivibrio_sp._A26_bc70__testmultiplegenomes.RAST.CDS.1514 | -
3HAD11M12: 11-methyl-3-hydroxy-dodecanoyl-ACP hydro-lyase | 11-methyl-3-hydroxy-dodecanoyl-ACP → 11-methyl-trans-dodec-2-enoyl-ACP + H2O | cytosol | - | Aliivibrio_sp._A26_bc70__testmultiplegenomes.RAST.CDS.1514 or Aliivibrio_sp._A26_bc70__testmultiplegenomes.RAST.CDS.727 | -
3HAD121: 3-hydroxyacyl-[acyl-carrier-protein] dehydratase (n-C12:1) | (R)-3-hydroxy-cis-dodec-5-enoyl-[acyl-carrier protein] → H2O + trans-3-cis-5-dodecenoyl-[acyl-carrier protein] | cytosol | 4.2.1.61 | Aliivibrio_sp._A26_bc70__testmultiplegenomes.RAST.CDS.1514 or Aliivibrio_sp._A26_bc70__testmultiplegenomes.RAST.CDS.727 | -
3HAD12M14: 12-methyl-3-hydroxy-tetra-decanoyl-ACP hydro-lyase | 12-methyl-3-hydroxy-tetra-decanoyl-ACP → 12-methyl-trans-tetra-dec-2-enoyl-ACP + H2O | cytosol | - | Aliivibrio_sp._A26_bc70__testmultiplegenomes.RAST.CDS.1514 | -
3HAD13M14: 13-methyl-3-hydroxy-tetra-decanoyl-ACP hydro-lyase | 13-methyl-3-hydroxy-tetra-decanoyl-ACP → 13-methyl-trans-tetra-dec-2-enoyl-ACP + H2O | cytosol | - | Aliivibrio_sp._A26_bc70__testmultiplegenomes.RAST.CDS.1514 | -
3HAD141: 3-hydroxyacyl-[acyl-carrier-protein] dehydratase (n-C14:1) | (R)-3-hydroxy-cis-myristol-7-eoyl-[acyl-carrier protein] → H2O + trans-3-cis-7-myristoleoyl-[acyl-carrier protein] | cytosol | 4.2.1.61 | Aliivibrio_sp._A26_bc70__testmultiplegenomes.RAST.CDS.727 or Aliivibrio_sp._A26_bc70__testmultiplegenomes.RAST.CDS.1514 | -
3HAD14M16: 14-methyl-3-hydroxy-hexa-decanoyl-ACP hydro-lyase | 14-methyl-3-hydroxy-hexa-decanoyl-ACP → 14-methyl-trans-hexa-dec-2-enoyl-ACP + H2O | cytosol | - | Aliivibrio_sp._A26_bc70__testmultiplegenomes.RAST.CDS.727 or Aliivibrio_sp._A26_bc70__testmultiplegenomes.RAST.CDS.1514 | -
3HAD15M16: 15-methyl-3-hydroxy-hexa-decanoyl-ACP hydro-lyase | 15-methyl-3-hydroxy-hexa-decanoyl-ACP → 15-methyl-trans-hexa-dec-2-enoyl-ACP + H2O | cytosol | - | Aliivibrio_sp._A26_bc70__testmultiplegenomes.RAST.CDS.1514 or Aliivibrio_sp._A26_bc70__testmultiplegenomes.RAST.CDS.727 | -
3HAD161: 3-hydroxyacyl-[acyl-carrier-protein] dehydratase (n-C16:1) | (R)-3-hydroxy-cis-palm-9-eoyl-[acyl-carrier protein] → H2O + trans-3-cis-9-palmitoleoyl-[acyl-carrier protein] | cytosol | 4.2.1.61 | Aliivibrio_sp._A26_bc70__testmultiplegenomes.RAST.CDS.1514 | -
3HAD181: 3-hydroxyacyl-[acyl-carrier-protein] dehydratase (n-C18:1) | (R)-3-hydroxy-cis-vacc-11-enoyl-[acyl-carrier protein] → H2O + trans-3-cis-11-vacceoyl-[acyl-carrier protein] | cytosol | 4.2.1.61 | Aliivibrio_sp._A26_bc70__testmultiplegenomes.RAST.CDS.1514 | -
3HAD4M6: 4-methyl-3-hydroxy-hexanoyl-ACP hydro-lyase | 4-methyl-3-hydroxy-hexanoyl-ACP → 4-methyl-trans-hex-2-enoyl-ACP + H2O | cytosol | - | Aliivibrio_sp._A26_bc70__testmultiplegenomes.RAST.CDS.727 or Aliivibrio_sp._A26_bc70__testmultiplegenomes.RAST.CDS.1514 | -
3HAD5M6: 5-methyl-3-hydroxy-hexanoyl-ACP hydro-lyase | 5-methyl-3-hydroxy-hexanoyl-ACP → 5-methyl-trans-hex-2-enoyl-ACP + H2O | cytosol | - | Aliivibrio_sp._A26_bc70__testmultiplegenomes.RAST.CDS.727 or Aliivibrio_sp._A26_bc70__testmultiplegenomes.RAST.CDS.1514 | -
3HAD6M8: 6-methyl-3-hydroxy-octanoyl-ACP hydro-lyase | 6-methyl-3-hydroxy-octanoyl-ACP → 6-methyl-trans-oct-2-enoyl-ACP + H2O | cytosol | - | Aliivibrio_sp._A26_bc70__testmultiplegenomes.RAST.CDS.1514 | -
3HAD7M8: 7-methyl-3-hydroxy-octanoyl-ACP hydro-lyase | 7-methyl-3-hydroxy-octanoyl-ACP → 7-methyl-trans-oct-2-enoyl-ACP + H2O | cytosol | - | Aliivibrio_sp._A26_bc70__testmultiplegenomes.RAST.CDS.727 or Aliivibrio_sp._A26_bc70__testmultiplegenomes.RAST.CDS.1514 | -
3HAD8M10: 8-methyl-3-hydroxy-decanoyl-ACP hydro-lyase | 8-methyl-3-hydroxy-decanoyl-ACP → 8-methyl-trans-dec-2-enoyl-ACP + H2O | cytosol | - | Aliivibrio_sp._A26_bc70__testmultiplegenomes.RAST.CDS.1514 | -
3HAD9M10: 9-methyl-3-hydroxy-decanoyl-ACP hydro-lyase | 9-methyl-3-hydroxy-decanoyl-ACP → 9-methyl-trans-dec-2-enoyl-ACP + H2O | cytosol | - | Aliivibrio_sp._A26_bc70__testmultiplegenomes.RAST.CDS.1514 | -
ACOAD2f: acyl-CoA dehydrogenase (hexanoyl-CoA) | FAD + Hexanoyl-CoA (n-C6:0CoA) ⇌ FADH2 + trans-Hex-2-enoyl-CoA | cytosol | 1.3.99.3 | Aliivibrio_sp._A26_bc70__testmultiplegenomes.RAST.CDS.746 | -
ECOAH2: 3-hydroxyacyl-CoA dehydratase (3-hydroxyhexanoyl-CoA) | (S)-3-Hydroxyhexanoyl-CoA ⇌ H2O + trans-Hex-2-enoyl-CoA | cytosol | 4.2.1.17, 4.2.1.74 | Aliivibrio_sp._A26_bc70__testmultiplegenomes.RAST.CDS.86 or Aliivibrio_sp._A26_bc70__testmultiplegenomes.RAST.CDS.1028 or Aliivibrio_sp._A26_bc70__testmultiplegenomes.RAST.CDS.883 | -
ACOAD3f: acyl-CoA dehydrogenase (octanoyl-CoA) | FAD + Octanoyl-CoA (n-C8:0CoA) ⇌ FADH2 + trans-Oct-2-enoyl-CoA | cytosol | 1.3.3.6, 1.3.8.7, 1.3.8.8 | Aliivibrio_sp._A26_bc70__testmultiplegenomes.RAST.CDS.746 | -
ECOAH3: 3-hydroxyacyl-CoA dehydratase (3-hydroxyoctanoyl-CoA) | (S)-3-Hydroxyoctanoyl-CoA ⇌ H2O + trans-Oct-2-enoyl-CoA | cytosol | 4.2.1.17, 4.2.1.74 | Aliivibrio_sp._A26_bc70__testmultiplegenomes.RAST.CDS.1028 or Aliivibrio_sp._A26_bc70__testmultiplegenomes.RAST.CDS.86 or Aliivibrio_sp._A26_bc70__testmultiplegenomes.RAST.CDS.883 | -
ACOAD4f: acyl-CoA dehydrogenase (decanoyl-CoA) | Decanoyl-CoA (n-C10:0CoA) + FAD ⇌ trans-Dec-2-enoyl-CoA + FADH2 | cytosol | 1.3.99.3 | Aliivibrio_sp._A26_bc70__testmultiplegenomes.RAST.CDS.746 | -
ECOAH4: 3-hydroxyacyl-CoA dehydratase (3-hydroxydecanoyl-CoA) | (S)-3-Hydroxydecanoyl-CoA ⇌ trans-Dec-2-enoyl-CoA + H2O | cytosol | 4.2.1.17, 4.2.1.74 | Aliivibrio_sp._A26_bc70__testmultiplegenomes.RAST.CDS.1028 or Aliivibrio_sp._A26_bc70__testmultiplegenomes.RAST.CDS.86 or Aliivibrio_sp._A26_bc70__testmultiplegenomes.RAST.CDS.883 | -
ECOAH12: 3-hydroxyacyl-CoA dehydratase (3-hydroxyisobutyryl-CoA) | 2-Methylprop-2-enoyl-CoA + H2O → (S)-3-Hydroxyisobutyryl-CoA | cytosol | 4.2.1.17 | Aliivibrio_sp._A26_bc70__testmultiplegenomes.RAST.CDS.883 or Aliivibrio_sp._A26_bc70__testmultiplegenomes.RAST.CDS.86 or Aliivibrio_sp._A26_bc70__testmultiplegenomes.RAST.CDS.1028 | -
ECOAH9: 2-Methylprop-2-enoyl-CoA (2-Methylbut-2-enoyl-CoA) | 2-methylcrotonoyl-CoA(4-) + H2O ⇌ (2S,3S)-3-hydroxy-2-methylbutanoyl-CoA(4-) | cytosol | - | Aliivibrio_sp._A26_bc70__testmultiplegenomes.RAST.CDS.883 or Aliivibrio_sp._A26_bc70__testmultiplegenomes.RAST.CDS.1028 or Aliivibrio_sp._A26_bc70__testmultiplegenomes.RAST.CDS.86 | -
HACD9: 3-hydroxyacyl-CoA dehydrogenase (2-Methylacetoacetyl-CoA) | (2S,3S)-3-hydroxy-2-methylbutanoyl-CoA(4-) + NAD+ ⇌ 2-methylacetoacetyl-CoA(4-) + H+ + NADH | cytosol | 1.1.1.178, 1.1.1.35 | Aliivibrio_sp._A26_bc70__testmultiplegenomes.RAST.CDS.883 or Aliivibrio_sp._A26_bc70__testmultiplegenomes.RAST.CDS.86 | -
FACOAL140i: Fatty-Acid- Coenzyme A Ligase (Tetradecanoate) | ATP + CoA + tetradecanoate (n-C14:0) → AMP + Diphosphate + Tetradecanoyl-CoA (n-C14:0CoA) | cytosol | - | Aliivibrio_sp._A26_bc70__testmultiplegenomes.RAST.CDS.987 or Aliivibrio_sp._A26_bc70__testmultiplegenomes.RAST.CDS.436 or Aliivibrio_sp._A26_bc70__testmultiplegenomes.RAST.CDS.2351 or Aliivibrio_sp._A26_bc70__testmultiplegenomes.RAST.CDS.429 | -
ACOAD6f: acyl-CoA dehydrogenase (tetradecanoyl-CoA) | FAD + Tetradecanoyl-CoA (n-C14:0CoA) ⇌ FADH2 + trans-Tetradec-2-enoyl-CoA | cytosol | 1.3.3.6, 1.3.8.7, 1.3.8.8 | Aliivibrio_sp._A26_bc70__testmultiplegenomes.RAST.CDS.746 | -
ECOAH6: 3-hydroxyacyl-CoA dehydratase (3-hydroxytetradecanoyl-CoA) | (S)-3-Hydroxytetradecanoyl-CoA ⇌ H2O + trans-Tetradec-2-enoyl-CoA | cytosol | 4.2.1.17, 4.2.1.74 | Aliivibrio_sp._A26_bc70__testmultiplegenomes.RAST.CDS.1028 or Aliivibrio_sp._A26_bc70__testmultiplegenomes.RAST.CDS.86 or Aliivibrio_sp._A26_bc70__testmultiplegenomes.RAST.CDS.883 | -
FACOAL160i: C160 Fatty Acid Activation | ATP + CoA + Hexadecanoate (n-C16:0) → AMP + Palmitoyl-CoA (n-C16:0CoA) + Diphosphate | cytosol | - | Aliivibrio_sp._A26_bc70__testmultiplegenomes.RAST.CDS.2351 or Aliivibrio_sp._A26_bc70__testmultiplegenomes.RAST.CDS.429 or Aliivibrio_sp._A26_bc70__testmultiplegenomes.RAST.CDS.987 or Aliivibrio_sp._A26_bc70__testmultiplegenomes.RAST.CDS.436 | -
ACOAD7f: acyl-CoA dehydrogenase (hexadecanoyl-CoA) | FAD + Palmitoyl-CoA (n-C16:0CoA) ⇌ FADH2 + trans-Hexadec-2-enoyl-CoA | cytosol | 1.3.3.6, 1.3.8.7, 1.3.8.8 | Aliivibrio_sp._A26_bc70__testmultiplegenomes.RAST.CDS.746 | -
ECOAH7: 3-hydroxyacyl-CoA dehydratase (3-hydroxyhexadecanoyl-CoA) | (S)-3-Hydroxyhexadecanoyl-CoA ⇌ H2O + trans-Hexadec-2-enoyl-CoA | cytosol | 4.2.1.17, 4.2.1.74 | Aliivibrio_sp._A26_bc70__testmultiplegenomes.RAST.CDS.86 or Aliivibrio_sp._A26_bc70__testmultiplegenomes.RAST.CDS.1028 or Aliivibrio_sp._A26_bc70__testmultiplegenomes.RAST.CDS.883 | -
FACOAL161: Fatty-Acid- Coenzyme A Ligase (Hexadecenoate) | ATP + CoA + Hexadecenoate (n-C16:1) ⇌ AMP + Hexadecenoyl-CoA (n-C16:1CoA) + Diphosphate | cytosol | - | Aliivibrio_sp._A26_bc70__testmultiplegenomes.RAST.CDS.436 or Aliivibrio_sp._A26_bc70__testmultiplegenomes.RAST.CDS.987 or Aliivibrio_sp._A26_bc70__testmultiplegenomes.RAST.CDS.429 or Aliivibrio_sp._A26_bc70__testmultiplegenomes.RAST.CDS.2351 | -
FACOAL180i: C180 Fatty Acid Activation | ATP + CoA + octadecanoate (n-C18:0) → AMP + Diphosphate + Stearoyl-CoA (n-C18:0CoA) | cytosol | - | Aliivibrio_sp._A26_bc70__testmultiplegenomes.RAST.CDS.987 or Aliivibrio_sp._A26_bc70__testmultiplegenomes.RAST.CDS.436 or Aliivibrio_sp._A26_bc70__testmultiplegenomes.RAST.CDS.429 or Aliivibrio_sp._A26_bc70__testmultiplegenomes.RAST.CDS.2351 | -
FACOAL181i: C181 Fatty Acid Activation | ATP + CoA + octadecenoate (n-C18:1) → AMP + Octadecenoyl-CoA (n-C18:1CoA) + Diphosphate | cytosol | - | Aliivibrio_sp._A26_bc70__testmultiplegenomes.RAST.CDS.987 or Aliivibrio_sp._A26_bc70__testmultiplegenomes.RAST.CDS.436 or Aliivibrio_sp._A26_bc70__testmultiplegenomes.RAST.CDS.2351 or Aliivibrio_sp._A26_bc70__testmultiplegenomes.RAST.CDS.429 | -
FACOALAI15: fatty-acid--CoA ligase (ANTEISO15) | ATP + CoA + Fatty acid (Anteiso-C15:0) ⇌ fa4coa,Anteiso-C15:0 CoA Anteisopentadecanoyl-CoA + AMP + Diphosphate | cytosol | - | Aliivibrio_sp._A26_bc70__testmultiplegenomes.RAST.CDS.436 or Aliivibrio_sp._A26_bc70__testmultiplegenomes.RAST.CDS.987 or Aliivibrio_sp._A26_bc70__testmultiplegenomes.RAST.CDS.429 or Aliivibrio_sp._A26_bc70__testmultiplegenomes.RAST.CDS.2351 | -
FACOALAI17: fatty-acid--CoA ligase (ANTEISO17) | ATP + CoA + Fatty acid (Anteiso-C17:0) ⇌ fa12coa,Anteiso-C17:0 CoA Anteisoheptadecanoyl-CoA + AMP + Diphosphate | cytosol | - | Aliivibrio_sp._A26_bc70__testmultiplegenomes.RAST.CDS.2351 or Aliivibrio_sp._A26_bc70__testmultiplegenomes.RAST.CDS.429 or Aliivibrio_sp._A26_bc70__testmultiplegenomes.RAST.CDS.987 or Aliivibrio_sp._A26_bc70__testmultiplegenomes.RAST.CDS.436 | -
FACOALI14: fatty-acid--CoA ligase (ISO14) | ATP + CoA + Fatty acid (Iso-C14:0) ⇌ AMP + fa1coa,Iso-C14:0 CoA Isotetradecanoyl-CoA + Diphosphate | cytosol | - | Aliivibrio_sp._A26_bc70__testmultiplegenomes.RAST.CDS.429 or Aliivibrio_sp._A26_bc70__testmultiplegenomes.RAST.CDS.2351 or Aliivibrio_sp._A26_bc70__testmultiplegenomes.RAST.CDS.987 or Aliivibrio_sp._A26_bc70__testmultiplegenomes.RAST.CDS.436 | -
FACOALI15: fatty-acid--CoA ligase (ISO15) | ATP + CoA + Fatty acid (Iso-C15:0) ⇌ AMP + fa3coa,Iso-C15:0 CoA Isopentadecanoyl-CoA + Diphosphate | cytosol | - | Aliivibrio_sp._A26_bc70__testmultiplegenomes.RAST.CDS.429 or Aliivibrio_sp._A26_bc70__testmultiplegenomes.RAST.CDS.2351 or Aliivibrio_sp._A26_bc70__testmultiplegenomes.RAST.CDS.436 or Aliivibrio_sp._A26_bc70__testmultiplegenomes.RAST.CDS.987 | -
FACOALI16: fatty-acid--CoA ligase (ISO16) | ATP + CoA + Fatty acid (iso-C16:0) ⇌ AMP + fa6coa,Iso-C16:0 CoA Isohexadecanoyl-CoA + Diphosphate | cytosol | - | Aliivibrio_sp._A26_bc70__testmultiplegenomes.RAST.CDS.436 or Aliivibrio_sp._A26_bc70__testmultiplegenomes.RAST.CDS.987 or Aliivibrio_sp._A26_bc70__testmultiplegenomes.RAST.CDS.2351 or Aliivibrio_sp._A26_bc70__testmultiplegenomes.RAST.CDS.429 | -
FACOALI17: fatty-acid--CoA ligase (ISO17) | ATP + CoA + Fatty acid (Iso-C17:0) ⇌ AMP + fa11coa, Iso-C17:0 CoA Isoheptadecanoyl-CoA + Diphosphate | cytosol | - | Aliivibrio_sp._A26_bc70__testmultiplegenomes.RAST.CDS.429 or Aliivibrio_sp._A26_bc70__testmultiplegenomes.RAST.CDS.2351 or Aliivibrio_sp._A26_bc70__testmultiplegenomes.RAST.CDS.436 or Aliivibrio_sp._A26_bc70__testmultiplegenomes.RAST.CDS.987 | -
HACD1: 3-hydroxyacyl-CoA dehydrogenase (acetoacetyl-CoA) | Acetoacetyl-CoA + H+ + NADH ⇌ (S)-3-hydroxybutanoyl-CoA(4-) + NAD+ | cytosol | 1.1.1.35 | (Aliivibrio_sp._A26_bc70__testmultiplegenomes.RAST.CDS.86 or Aliivibrio_sp._A26_bc70__testmultiplegenomes.RAST.CDS.883) or (Aliivibrio_sp._A26_bc70__testmultiplegenomes.RAST.CDS.86 or Aliivibrio_sp._A26_bc70__testmultiplegenomes.RAST.CDS.1028 or Aliivibrio_sp._A26_bc70__testmultiplegenomes.RAST.CDS.883) or Aliivibrio_sp._A26_bc70__testmultiplegenomes.RAST.CDS.3034 | -
ECOAH1: 3-hydroxyacyl-CoA dehydratase (3-hydroxybutanoyl-CoA) | (S)-3-hydroxybutanoyl-CoA(4-) ⇌ crotonoyl-CoA(4-) + H2O | cytosol | 4.2.1.150, 4.2.1.17, 4.2.1.55 | Aliivibrio_sp._A26_bc70__testmultiplegenomes.RAST.CDS.1028 or Aliivibrio_sp._A26_bc70__testmultiplegenomes.RAST.CDS.86 or Aliivibrio_sp._A26_bc70__testmultiplegenomes.RAST.CDS.883 | -
HACD2: 3-hydroxyacyl-CoA dehydrogenase (3-oxohexanoyl-CoA) | 3-Oxohexanoyl-CoA + H+ + NADH ⇌ (S)-3-Hydroxyhexanoyl-CoA + NAD+ | cytosol | 1.1.1.211, 1.1.1.35 | (Aliivibrio_sp._A26_bc70__testmultiplegenomes.RAST.CDS.883 or Aliivibrio_sp._A26_bc70__testmultiplegenomes.RAST.CDS.86) or Aliivibrio_sp._A26_bc70__testmultiplegenomes.RAST.CDS.3034 | -
HACD3: 3-hydroxyacyl-CoA dehydrogenase (3-oxooctanoyl-CoA) | 3-Oxooctanoyl-CoA + H+ + NADH ⇌ (S)-3-Hydroxyoctanoyl-CoA + NAD+ | cytosol | 1.1.1.211, 1.1.1.35 | Aliivibrio_sp._A26_bc70__testmultiplegenomes.RAST.CDS.3034 | -
HACD4: 3-hydroxyacyl-CoA dehydrogenase (3-oxodecanoyl-CoA) | 3-Oxodecanoyl-CoA + H+ + NADH ⇌ (S)-3-Hydroxydecanoyl-CoA + NAD+ | cytosol | 1.1.1.211, 1.1.1.35 | Aliivibrio_sp._A26_bc70__testmultiplegenomes.RAST.CDS.3034 | -
HACD5: 3-hydroxyacyl-CoA dehydrogenase (3-oxododecanoyl-CoA) | 3-Oxododecanoyl-CoA + H+ + NADH ⇌ (S)-3-Hydroxydodecanoyl-CoA + NAD+ | cytosol | 1.1.1.211, 1.1.1.35 | Aliivibrio_sp._A26_bc70__testmultiplegenomes.RAST.CDS.3034 | -
ECOAH5: 3-hydroxyacyl-CoA dehydratase (3-hydroxydodecanoyl-CoA) | (S)-3-Hydroxydodecanoyl-CoA ⇌ trans-Dodec-2-enoyl-CoA + H2O | cytosol | 4.2.1.17, 4.2.1.74 | Aliivibrio_sp._A26_bc70__testmultiplegenomes.RAST.CDS.86 or Aliivibrio_sp._A26_bc70__testmultiplegenomes.RAST.CDS.1028 or Aliivibrio_sp._A26_bc70__testmultiplegenomes.RAST.CDS.883 | -
HACD6: 3-hydroxyacyl-CoA dehydrogenase (3-oxotetradecanoyl-CoA) | 3-Oxotetradecanoyl-CoA + H+ + NADH ⇌ (S)-3-Hydroxytetradecanoyl-CoA + NAD+ | cytosol | 1.1.1.211, 1.1.1.35 | Aliivibrio_sp._A26_bc70__testmultiplegenomes.RAST.CDS.3034 | -
HACD7: 3-hydroxyacyl-CoA dehydrogenase (3-oxohexadecanoyl-CoA) | 3-oxopalmitoyl-CoA(4-) + H+ + NADH ⇌ (S)-3-Hydroxyhexadecanoyl-CoA + NAD+ | cytosol | 1.1.1.211, 1.1.1.35 | Aliivibrio_sp._A26_bc70__testmultiplegenomes.RAST.CDS.3034 | -
HADPCOADH3: 3-hydroxyadipyl-CoA dehydrogenase (NADH) | (3S)-3-Hydroxyadipyl-CoA + NAD+ → H+ + NADH + 3-Oxoadipyl-CoA | cytosol | 1.1.1.157, 1.1.1.35 | Aliivibrio_sp._A26_bc70__testmultiplegenomes.RAST.CDS.883 or Aliivibrio_sp._A26_bc70__testmultiplegenomes.RAST.CDS.86 | -
KAS14: beta-ketoacyl-ACP synthase | Acetyl-ACP + H+ + Malonyl-[acyl-carrier protein] → acyl carrier protein + Acetoacetyl-ACP + CO2 | cytosol | 2.3.1.-, 2.3.1.179, 2.3.1.180 | Aliivibrio_sp._A26_bc70__testmultiplegenomes.RAST.CDS.995 or Aliivibrio_sp._A26_bc70__testmultiplegenomes.RAST.CDS.2003 or Aliivibrio_sp._A26_bc70__testmultiplegenomes.RAST.CDS.958 or Aliivibrio_sp._A26_bc70__testmultiplegenomes.RAST.CDS.2006 or Aliivibrio_sp._A26_bc70__testmultiplegenomes.RAST.CDS.2019 | -
AACPS2: acyl-[acyl-carrier-protein] synthetase  (n-C14:1) | acyl carrier protein + ATP + tetradecenoate (n-C14:1) → AMP + Diphosphate + cis-tetradec-7-enoyl-[acyl-carrier protein] (n-C14:1) | cytosol | 6.2.1.20 | Aliivibrio_sp._A26_bc70__testmultiplegenomes.RAST.CDS.2017 or Aliivibrio_sp._A26_bc70__testmultiplegenomes.RAST.CDS.957 or Aliivibrio_sp._A26_bc70__testmultiplegenomes.RAST.CDS.2016 | -
AACPS3: acyl-[acyl-carrier-protein] synthetase  (n-C16:0) | acyl carrier protein + ATP + Hexadecanoate (n-C16:0) → AMP + Palmitoyl-ACP (n-C16:0ACP) + Diphosphate | cytosol | 6.2.1.20 | Aliivibrio_sp._A26_bc70__testmultiplegenomes.RAST.CDS.1030 or Aliivibrio_sp._A26_bc70__testmultiplegenomes.RAST.CDS.1029 | -
3OAS180: 3-oxoacyl-[acyl-carrier-protein] synthase (n-C18:0) | H+ + Malonyl-[acyl-carrier protein] + Palmitoyl-ACP (n-C16:0ACP) → 3-Oxooctadecanoyl-[acyl-carrier protein] + acyl carrier protein + CO2 | cytosol | 2.3.1.41 | Aliivibrio_sp._A26_bc70__testmultiplegenomes.RAST.CDS.995 or Aliivibrio_sp._A26_bc70__testmultiplegenomes.RAST.CDS.958 or Aliivibrio_sp._A26_bc70__testmultiplegenomes.RAST.CDS.2006 or Aliivibrio_sp._A26_bc70__testmultiplegenomes.RAST.CDS.2019 | -
3OAR180: 3-oxoacyl-[acyl-carrier-protein] reductase (n-C18:0) | 3-Oxooctadecanoyl-[acyl-carrier protein] + H+ + NADPH ⇌ (R)-3-Hydroxyoctadecanoyl-[acyl-carrier protein] + NADP+ | cytosol | 1.1.1.100 | Aliivibrio_sp._A26_bc70__testmultiplegenomes.RAST.CDS.956 | -
3HAD180: 3-hydroxyacyl-[acyl-carrier-protein] dehydratase (n-C18:0) | (R)-3-Hydroxyoctadecanoyl-[acyl-carrier protein] → H2O + trans-octadec-2-enoyl-[acyl-carrier protein] | cytosol | 2.3.1.-, 4.2.1.-, 4.2.1.61 | Aliivibrio_sp._A26_bc70__testmultiplegenomes.RAST.CDS.727 | -
AACPS4: acyl-[acyl-carrier-protein] synthetase  (n-C16:1) | acyl carrier protein + ATP + Hexadecenoate (n-C16:1) → AMP + cis-hexadec-9-enoyl-[acyl-carrier protein] (n-C16:1) + Diphosphate | cytosol | - | (Aliivibrio_sp._A26_bc70__testmultiplegenomes.RAST.CDS.1029 or Aliivibrio_sp._A26_bc70__testmultiplegenomes.RAST.CDS.1030) or (Aliivibrio_sp._A26_bc70__testmultiplegenomes.RAST.CDS.957 or Aliivibrio_sp._A26_bc70__testmultiplegenomes.RAST.CDS.2017 or Aliivibrio_sp._A26_bc70__testmultiplegenomes.RAST.CDS.2016) | -
AACPS7: acyl-[acyl-carrier-protein] synthetase  (n-C12:0) | acyl carrier protein + ATP + laurate → AMP + Dodecanoyl-ACP (n-C12:0ACP) + Diphosphate | cytosol | 6.2.1. | (Aliivibrio_sp._A26_bc70__testmultiplegenomes.RAST.CDS.2016 or Aliivibrio_sp._A26_bc70__testmultiplegenomes.RAST.CDS.2017 or Aliivibrio_sp._A26_bc70__testmultiplegenomes.RAST.CDS.957) or (Aliivibrio_sp._A26_bc70__testmultiplegenomes.RAST.CDS.1030 or Aliivibrio_sp._A26_bc70__testmultiplegenomes.RAST.CDS.1029) | -
3OAS140: 3-oxoacyl-[acyl-carrier-protein] synthase (n-C14:0) | Dodecanoyl-ACP (n-C12:0ACP) + H+ + Malonyl-[acyl-carrier protein] → 3-Oxotetradecanoyl-[acyl-carrier protein] + acyl carrier protein + CO2 | cytosol | 2.3.1.86 | Aliivibrio_sp._A26_bc70__testmultiplegenomes.RAST.CDS.995 or Aliivibrio_sp._A26_bc70__testmultiplegenomes.RAST.CDS.958 or Aliivibrio_sp._A26_bc70__testmultiplegenomes.RAST.CDS.2006 or Aliivibrio_sp._A26_bc70__testmultiplegenomes.RAST.CDS.2019 | -
3OAR140: 3-oxoacyl-[acyl-carrier-protein] reductase (n-C14:0) | 3-Oxotetradecanoyl-[acyl-carrier protein] + H+ + NADPH ⇌ (R)-3-Hydroxytetradecanoyl-[acyl-carrier protein] + NADP+ | cytosol | 1.1.1.100, 2.3.1.-, 2.3.1.85 | Aliivibrio_sp._A26_bc70__testmultiplegenomes.RAST.CDS.956 | -
3HAD140: 3-hydroxyacyl-[acyl-carrier-protein] dehydratase (n-C14:0) | (R)-3-Hydroxytetradecanoyl-[acyl-carrier protein] → H2O + trans-Tetradec-2-enoyl-[acyl-carrier protein] | cytosol | 2.3.1.-, 2.3.1.85, 2.3.1.86 | Aliivibrio_sp._A26_bc70__testmultiplegenomes.RAST.CDS.1514 | -
EAR140x: enoyl-[acyl-carrier-protein] reductase (NADH) (n-C14:0) | H+ + NADH + trans-Tetradec-2-enoyl-[acyl-carrier protein] → Myristoyl-ACP (n-C14:0ACP) + NAD+ | cytosol | 2.3.1.- | Aliivibrio_sp._A26_bc70__testmultiplegenomes.RAST.CDS.1968 | -
3OAS160: 3-oxoacyl-[acyl-carrier-protein] synthase (n-C16:0) | H+ + Malonyl-[acyl-carrier protein] + Myristoyl-ACP (n-C14:0ACP) → 3-Oxohexadecanoyl-[acyl-carrier protein] + acyl carrier protein + CO2 | cytosol | 2.3.1.86 | Aliivibrio_sp._A26_bc70__testmultiplegenomes.RAST.CDS.995 or Aliivibrio_sp._A26_bc70__testmultiplegenomes.RAST.CDS.2003 or Aliivibrio_sp._A26_bc70__testmultiplegenomes.RAST.CDS.958 or Aliivibrio_sp._A26_bc70__testmultiplegenomes.RAST.CDS.2006 or Aliivibrio_sp._A26_bc70__testmultiplegenomes.RAST.CDS.2019 | -
3OAR160: 3-oxoacyl-[acyl-carrier-protein] reductase (n-C16:0) | 3-Oxohexadecanoyl-[acyl-carrier protein] + H+ + NADPH ⇌ R-3-hydroxypalmitoyl-[acyl-carrier protein] + NADP+ | cytosol | 1.1.1.100, 2.3.1.-, 2.3.1.85 | Aliivibrio_sp._A26_bc70__testmultiplegenomes.RAST.CDS.2004 or Aliivibrio_sp._A26_bc70__testmultiplegenomes.RAST.CDS.956 | -
3HAD160: 3-hydroxyacyl-[acyl-carrier-protein] dehydratase (n-C16:0) | R-3-hydroxypalmitoyl-[acyl-carrier protein] → H2O + trans-Hexadec-2-enoyl-[acyl-carrier protein] | cytosol | 2.3.1.-, 2.3.1.85, 2.3.1.86 | Aliivibrio_sp._A26_bc70__testmultiplegenomes.RAST.CDS.727 or Aliivibrio_sp._A26_bc70__testmultiplegenomes.RAST.CDS.1514 | -
EAR160x: enoyl-[acyl-carrier-protein] reductase (NADH) (n-C16:0) | H+ + NADH + trans-Hexadec-2-enoyl-[acyl-carrier protein] → NAD+ + Palmitoyl-ACP (n-C16:0ACP) | cytosol | 1.3.1.9 | Aliivibrio_sp._A26_bc70__testmultiplegenomes.RAST.CDS.1968 | -
AACPS8: acyl-[acyl-carrier-protein] synthetase  (n-C10:0) | acyl carrier protein + ATP + Decanoate (n-C10:0) → AMP + Decanoyl-ACP (n-C10:0ACP) + Diphosphate | cytosol | 6.2.1.20 | (Aliivibrio_sp._A26_bc70__testmultiplegenomes.RAST.CDS.1029 or Aliivibrio_sp._A26_bc70__testmultiplegenomes.RAST.CDS.1030) or (Aliivibrio_sp._A26_bc70__testmultiplegenomes.RAST.CDS.2016 or Aliivibrio_sp._A26_bc70__testmultiplegenomes.RAST.CDS.2017 or Aliivibrio_sp._A26_bc70__testmultiplegenomes.RAST.CDS.957) | -
3OAS120: 3-oxoacyl-[acyl-carrier-protein] synthase (n-C12:0) | Decanoyl-ACP (n-C10:0ACP) + H+ + Malonyl-[acyl-carrier protein] → 3-Oxododecanoyl-[acyl-carrier protein] + acyl carrier protein + CO2 | cytosol | 2.3.1.86 | Aliivibrio_sp._A26_bc70__testmultiplegenomes.RAST.CDS.995 or Aliivibrio_sp._A26_bc70__testmultiplegenomes.RAST.CDS.958 or Aliivibrio_sp._A26_bc70__testmultiplegenomes.RAST.CDS.2006 or Aliivibrio_sp._A26_bc70__testmultiplegenomes.RAST.CDS.2019 | -
3OAR120: 3-oxoacyl-[acyl-carrier-protein] reductase (n-C12:0) | 3-Oxododecanoyl-[acyl-carrier protein] + H+ + NADPH ⇌ (R)-3-Hydroxydodecanoyl-[acyl-carrier protein] + NADP+ | cytosol | 1.1.1.100, 2.3.1.-, 2.3.1.85 | Aliivibrio_sp._A26_bc70__testmultiplegenomes.RAST.CDS.956 | -
3HAD120: 3-hydroxyacyl-[acyl-carrier-protein] dehydratase (n-C12:0) | (R)-3-Hydroxydodecanoyl-[acyl-carrier protein] → H2O + trans-Dodec-2-enoyl-[acyl-carrier protein] | cytosol | 2.3.1.-, 2.3.1.85, 2.3.1.86 | Aliivibrio_sp._A26_bc70__testmultiplegenomes.RAST.CDS.727 or Aliivibrio_sp._A26_bc70__testmultiplegenomes.RAST.CDS.1514 | -
EAR120x: enoyl-[acyl-carrier-protein] reductase (NADH) (n-C12:0) | H+ + NADH + trans-Dodec-2-enoyl-[acyl-carrier protein] → Dodecanoyl-ACP (n-C12:0ACP) + NAD+ | cytosol | 2.3.1.- | Aliivibrio_sp._A26_bc70__testmultiplegenomes.RAST.CDS.1968 | -
AACPS9: acyl-[acyl-carrier-protein] synthetase  (n-C8:0) | acyl carrier protein + ATP + octanoate (n-C8:0) → AMP + Octanoyl-ACP (n-C8:0ACP) + Diphosphate | cytosol | 6.2.1. | Aliivibrio_sp._A26_bc70__testmultiplegenomes.RAST.CDS.1030 or Aliivibrio_sp._A26_bc70__testmultiplegenomes.RAST.CDS.1029 | -
3OAS100: 3-oxoacyl-[acyl-carrier-protein] synthase (n-C10:0) | H+ + Malonyl-[acyl-carrier protein] + Octanoyl-ACP (n-C8:0ACP) → 3-Oxodecanoyl-[acyl-carrier protein] + acyl carrier protein + CO2 | cytosol | 2.3.1.86 | Aliivibrio_sp._A26_bc70__testmultiplegenomes.RAST.CDS.995 or Aliivibrio_sp._A26_bc70__testmultiplegenomes.RAST.CDS.958 or Aliivibrio_sp._A26_bc70__testmultiplegenomes.RAST.CDS.2006 or Aliivibrio_sp._A26_bc70__testmultiplegenomes.RAST.CDS.2019 | -
3OAR100: 3-oxoacyl-[acyl-carrier-protein] reductase (n-C10:0) | 3-Oxodecanoyl-[acyl-carrier protein] + H+ + NADPH ⇌ (R)-3-Hydroxydecanoyl-[acyl-carrier protein] + NADP+ | cytosol | 1.1.1.100, 2.3.1.-, 2.3.1.85 | Aliivibrio_sp._A26_bc70__testmultiplegenomes.RAST.CDS.2004 or Aliivibrio_sp._A26_bc70__testmultiplegenomes.RAST.CDS.956 | -
3HAD100: 3-hydroxyacyl-[acyl-carrier-protein] dehydratase (n-C10:0) | (R)-3-Hydroxydecanoyl-[acyl-carrier protein] → H2O + trans-Dec-2-enoyl-[acyl-carrier protein] | cytosol | 2.3.1.-, 2.3.1.85, 2.3.1.86 | Aliivibrio_sp._A26_bc70__testmultiplegenomes.RAST.CDS.1514 | -
EAR100x: enoyl-[acyl-carrier-protein] reductase (NADH) (n-C10:0) | H+ + NADH + trans-Dec-2-enoyl-[acyl-carrier protein] → Decanoyl-ACP (n-C10:0ACP) + NAD+ | cytosol | 2.3.1.- | Aliivibrio_sp._A26_bc70__testmultiplegenomes.RAST.CDS.1968 | -
3OAR40: 3-oxoacyl-[acyl-carrier-protein] reductase (n-C4:0) | Acetoacetyl-ACP + H+ + NADPH ⇌ (3R)-3-Hydroxyacyl-[acyl-carrier protein] + NADP+ | cytosol | 1.1.1.100 | Aliivibrio_sp._A26_bc70__testmultiplegenomes.RAST.CDS.2004 or Aliivibrio_sp._A26_bc70__testmultiplegenomes.RAST.CDS.956 | -
3HAD40: 3-hydroxyacyl-[acyl-carrier-protein] dehydratase (n-C4:0) | (3R)-3-Hydroxyacyl-[acyl-carrier protein] → But-2-enoyl-[acyl-carrier protein] + H2O | cytosol | 4.2.1.58 | Aliivibrio_sp._A26_bc70__testmultiplegenomes.RAST.CDS.1514 | -
EAR40x: enoyl-[acyl-carrier-protein] reductase (NADH) (n-C4:0) | But-2-enoyl-[acyl-carrier protein] + H+ + NADH → Butyryl-ACP (n-C4:0ACP) + NAD+ | cytosol | 2.3.1.- | Aliivibrio_sp._A26_bc70__testmultiplegenomes.RAST.CDS.1968 | -
3OAS60: 3-oxoacyl-[acyl-carrier-protein] synthase (n-C6:0) | Butyryl-ACP (n-C4:0ACP) + H+ + Malonyl-[acyl-carrier protein] → 3-Oxohexanoyl-[acyl-carrier protein] + acyl carrier protein + CO2 | cytosol | 2.3.1.86 | Aliivibrio_sp._A26_bc70__testmultiplegenomes.RAST.CDS.995 or Aliivibrio_sp._A26_bc70__testmultiplegenomes.RAST.CDS.2003 or Aliivibrio_sp._A26_bc70__testmultiplegenomes.RAST.CDS.958 or Aliivibrio_sp._A26_bc70__testmultiplegenomes.RAST.CDS.2006 or Aliivibrio_sp._A26_bc70__testmultiplegenomes.RAST.CDS.2019 | -
3OAR60: 3-oxoacyl-[acyl-carrier-protein] reductase (n-C6:0) | 3-Oxohexanoyl-[acyl-carrier protein] + H+ + NADPH ⇌ (R)-3-Hydroxyhexanoyl-[acyl-carrier protein] + NADP+ | cytosol | 1.1.1.100, 2.3.1.-, 2.3.1.85 | Aliivibrio_sp._A26_bc70__testmultiplegenomes.RAST.CDS.2004 or Aliivibrio_sp._A26_bc70__testmultiplegenomes.RAST.CDS.956 | -
3HAD60: 3-hydroxyacyl-[acyl-carrier-protein] dehydratase (n-C6:0) | (R)-3-Hydroxyhexanoyl-[acyl-carrier protein] → H2O + trans-Hex-2-enoyl-[acyl-carrier protein] | cytosol | 2.3.1.-, 2.3.1.85, 2.3.1.86 | Aliivibrio_sp._A26_bc70__testmultiplegenomes.RAST.CDS.727 or Aliivibrio_sp._A26_bc70__testmultiplegenomes.RAST.CDS.1514 | -
EAR60x: enoyl-[acyl-carrier-protein] reductase (NADH) (n-C6:0) | H+ + NADH + trans-Hex-2-enoyl-[acyl-carrier protein] → Hexanoyl-ACP (n-C6:0ACP) + NAD+ | cytosol | 2.3.1.- | Aliivibrio_sp._A26_bc70__testmultiplegenomes.RAST.CDS.1968 | -
3OAS80: 3-oxoacyl-[acyl-carrier-protein] synthase (n-C8:0) | H+ + Hexanoyl-ACP (n-C6:0ACP) + Malonyl-[acyl-carrier protein] → 3-Oxooctanoyl-[acyl-carrier protein] + acyl carrier protein + CO2 | cytosol | 2.3.1.86 | Aliivibrio_sp._A26_bc70__testmultiplegenomes.RAST.CDS.995 or Aliivibrio_sp._A26_bc70__testmultiplegenomes.RAST.CDS.2003 or Aliivibrio_sp._A26_bc70__testmultiplegenomes.RAST.CDS.958 or Aliivibrio_sp._A26_bc70__testmultiplegenomes.RAST.CDS.2006 or Aliivibrio_sp._A26_bc70__testmultiplegenomes.RAST.CDS.2019 | -
3OAR80: 3-oxoacyl-[acyl-carrier-protein] reductase (n-C8:0) | 3-Oxooctanoyl-[acyl-carrier protein] + H+ + NADPH ⇌ (R)-3-Hydroxyoctanoyl-[acyl-carrier protein] + NADP+ | cytosol | 1.1.1.100, 2.3.1.-, 2.3.1.85 | Aliivibrio_sp._A26_bc70__testmultiplegenomes.RAST.CDS.2004 or Aliivibrio_sp._A26_bc70__testmultiplegenomes.RAST.CDS.956 | -
3HAD80: 3-hydroxyacyl-[acyl-carrier-protein] dehydratase (n-C8:0) | (R)-3-Hydroxyoctanoyl-[acyl-carrier protein] → H2O + trans-Oct-2-enoyl-[acyl-carrier protein] | cytosol | 2.3.1.-, 2.3.1.85, 2.3.1.86 | Aliivibrio_sp._A26_bc70__testmultiplegenomes.RAST.CDS.727 or Aliivibrio_sp._A26_bc70__testmultiplegenomes.RAST.CDS.1514 | -
EAR80x: enoyl-[acyl-carrier-protein] reductase (NADH) (n-C8:0) | H+ + NADH + trans-Oct-2-enoyl-[acyl-carrier protein] → NAD+ + Octanoyl-ACP (n-C8:0ACP) | cytosol | 2.3.1.- | Aliivibrio_sp._A26_bc70__testmultiplegenomes.RAST.CDS.1968 | -